One subsystem of AGORA2 Bacillus mycoides VD078, a genome-scale metabolic model of Bacillus mycoides VD078, version 2.01: 4 reactions and 7 genes.

reaction | equation | compartment | EC | gene rule | PMID
Adenine Phosphoribosyltransferase | Adenine + 5-Phospho-alpha-D-ribose 1-diphosphate => AMP + Diphosphate | cytosol | 2.4.2.7, 2.4.2.8 | WP_002015305.1 or III_RS05510 | -
Guanine Phosphoribosyltransferase | Guanine + 5-Phospho-alpha-D-ribose 1-diphosphate => GMP + Diphosphate | cytosol | 2.4.2.22, 2.4.2.7, 2.4.2.8 | III_RS00070 or III_RS03520 | -
Hypoxanthine Phosphoribosyltransferase (Hypoxanthine) | Hypoxanthine + 5-Phospho-alpha-D-ribose 1-diphosphate => IMP + Diphosphate | cytosol | 2.4.2.8 | III_RS00070 or III_RS03520 | -
uracil phosphoribosyltransferase | 5-Phospho-alpha-D-ribose 1-diphosphate + uracil => Diphosphate + UMP | cytosol | 2.4.2.9 | (III_RS01180 or III_RS08065 or WP_002034907.1) and III_RS08065 | -

Subsystem: Nucleotide salvage pathway